AGORA2 Rhodococcus equi ATCC 33707: NAD metabolism
Organism: Rhodococcus equi ATCC 33707
19 reactions and 19 genes.

1. L-aspartate oxidase, EC 1.4.3.16
   L-aspartate + H2O + O2 => Hydrogen peroxide + Ammonium + Oxaloacetate  (cytosol)
   Genes: g.26854.CDS.1677
   MetaNetX MNXR81763

2. L-aspartate oxidase, EC 1.4.3.16
   L-aspartate + O2 => Hydrogen peroxide + H+ + Iminoaspartate  (cytosol)
   Genes: 525370.3.1889.peg
   MetaNetX MNXR81767

3. quinolinate synthase, EC 4.1.99.-
   Dihydroxyacetone phosphate + Iminoaspartate => 2 H2O + phosphate + quinolinate(2-)  (cytosol)
   Genes: 525370.3.1888.peg
   MetaNetX MNXR84092

4. Nicotinate-Nucleotide Diphosphorylase (Carboxylating), EC 2.4.2.19
   2 H+ + 5-Phospho-alpha-D-ribose 1-diphosphate + quinolinate(2-) => CO2 + Nicotinate D-ribonucleotide + Diphosphate  (cytosol)
   Genes: 525370.3.1890.peg
   Rhea 12736; KEGG R03348; MetaNetX MNXR101980

5. Nicotinate-Nucleotide Adenylyltransferase, EC 2.7.7.1, 2.7.7.18
   ATP + H+ + Nicotinate D-ribonucleotide => Deamino-NAD+ + Diphosphate  (cytosol)
   Genes: 525370.3.4490.peg
   Rhea 22863; KEGG R03005; MetaNetX MNXR101978

6. NAD synthase (nh3), EC 6.3.1.5, 6.3.5.1
   ATP + Deamino-NAD+ + Ammonium => AMP + H+ + NAD+ + Diphosphate  (cytosol)
   Genes: 525370.3.3231.peg
   Rhea 21191; KEGG R00189; MetaNetX MNXR101897

7. Nicotinate-nucleotide dimethylbenzimidazole phosphoribosyltransferase, EC 2.4.2.21
   5,6-Dimethylbenzimidazole + Nicotinate D-ribonucleotide => N1-(5-Phospho-alpha-D-ribosyl)-5,6-dimethylbenzimidazole + H+ + Nicotinate  (cytosol)
   Genes: g.26854.CDS.4515
   MetaNetX MNXR3837

8. NAPRTase, EC 2.4.2.11
   H+ + Nicotinate + 5-Phospho-alpha-D-ribose 1-diphosphate => Nicotinate D-ribonucleotide + Diphosphate  (cytosol)
   Genes: g.26854.CDS.1572
   MetaNetX MNXR101910

9. Nicotinate D-Ribonucleotide Phosphohydrolase, EC 3.1.3.-, 3.1.3.5
   H2O + Nicotinate D-ribonucleotide => Nicotinate D-ribonucleoside + phosphate  (cytosol)
   Genes: g.26854.CDS.2246
   Rhea 30938; KEGG R03346; MetaNetX MNXR102027

10. nucleotide phosphatase, EC 2.4.2.1
   H+ + Nicotinate + alpha-D-Ribose 1-phosphate <=> Nicotinate D-ribonucleoside + phosphate  (cytosol)
   Genes: g.26854.CDS.3733
   MetaNetX MNXR3856

11. L-aspartate oxidase, EC 1.4.3.16
   L-aspartate + FMN => Reduced FMN + H+ + Iminoaspartate  (cytosol)
   Genes: 525370.3.peg.1889

12. NAD Kinase, EC 2.7.1.23
   ATP + NAD+ => ADP + H+ + NADP+  (cytosol)
   Genes: g.26854.CDS.1799
   Rhea 18632; KEGG R00104; MetaNetX MNXR101882

13. NAD kinase (dTTP), EC 2.7.1.23
   dTTP + NAD+ => dTDP + H+ + NADP+  (cytosol)
   Genes: g.26854.CDS.1799
   MetaNetX MNXR94325

14. nicotinamide-nucleotide adenylyltransferase, EC 2.7.7.1, 2.7.7.18
   ATP + H+ + NMN => NAD+ + Diphosphate  (cytosol)
   Genes: g.26854.CDS.4649
   Rhea 21363; KEGG R00137; MetaNetX MNXR95841

15. NMN phosphatase, EC 3.1.3.2
   ADP + H+ + NMN => ATP + N-Ribosylnicotinamide  (cytosol)
   Genes: g.26854.CDS.62
   MetaNetX MNXR4644

16. Purine-Nucleoside Phosphorylase, EC 2.4.2.-, 2.4.2.1
   phosphate + N-Ribosylnicotinamide <=> H+ + Nicotinamide + alpha-D-Ribose 1-phosphate  (cytosol)
   Genes: g.26854.CDS.3733
   KEGG R02294; MetaNetX MNXR103048

17. nicotinamidase, EC 3.5.1.19
   H2O + Nicotinamide => Nicotinate + Ammonium  (cytosol)
   Genes: g.26854.CDS.1767 or g.26854.CDS.1619
   MetaNetX MNXR83458

18. NAD(P) transhydrogenase (B-specific), EC 1.6.1.1
   NAD+ + NADPH <=> NADH + NADP+  (cytosol)
   Genes: ((g.26854.CDS.1061 or g.26854.CDS.1752)) or ((g.26854.CDS.1642))
   MetaNetX MNXR3771

19. NAD(P) transhydrogenase, EC 1.6.1.1
   2 H+ [extracellular space] + NADH [cytosol] + NADP+ [cytosol] => 2 H+ [cytosol] + NAD+ [cytosol] + NADPH [cytosol]
   Genes: (g.26854.CDS.1642) and (g.26854.CDS.1061 or g.26854.CDS.1752)
   MetaNetX MNXR5035